One subsystem of 2702.456 (emmamglass/bacterialvaginosis_interactions), a genome-scale metabolic model of Gardnerella vaginalis: 4 reactions and 4 genes.
The model file names no subsystems; reactions are grouped by the subsystem or pathway that their identifiers have in BiGG, VMH, KEGG or MetaCyc, so a group may be only a fragment of its pathway.
Gene identifiers with a prefix, such as mara:D0851_13620, appear to be sequence matches in KEGG and can belong to other species.

- S-Formylglutathione + H2O ⇌ GSH + Formate + H+ in the cytosol. S-FORMYLGLUTATHIONE-HYDROLASE-RXN (EC 3.1.2.12), encoded by mara:D0851_13620.
- H4MPT + L-Serine ⇌ 5,10-Methylenetetrahydromethanopterin + H2O + Glycine in the cytosol. 5,10-methylenetetrahydromethanopterin:glycine hydroxymethyltransferase (EC 2.1.2.-, 2.1.2.1), encoded by emt:CPZ25_004365.
- Glycerone-phosphate + Glyceraldehyde3-phosphate ⇌ D-fructose-1,6-bisphosphate in the cytosol. Fructose-Bisphosphate Aldolase, Putative (EC 4.1.2.13), encoded by gva:HMPREF0424_0114.
- CO2 + 3 H+ + Reducedferredoxin ⇌ CO + H2O + Oxidizedferredoxin in the cytosol. carbon-monoxide,water:ferredoxin oxidoreductase (EC 1.2.7.4), encoded by cthm:CFE_0172.

Genes: mara:D0851_13620, emt:CPZ25_004365, gva:HMPREF0424_0114, cthm:CFE_0172

Subsystem: Methane metabolism